Glutathione metabolism in Acinetobacter baumannii MDR-ZJ06
Subsystem of Path2Models BMID000000140641, a genome-scale metabolic model of Acinetobacter baumannii MDR-ZJ06. It holds 10 reactions and 19 genes.
The model assigns no subsystems; reactions are grouped by the KEGG pathway of their KEGG reaction, so a group may be only a fragment of its pathway. Arrows are two-way because the pipeline did not curate directions.

1. (5-Glutamyl)-peptide:amino-acid 5-glutamyltransferase (MNXR48635_i), EC 2.3.2.2
   H2O + R-S-Glutathione <-> H(+) + R-S-Cysteinylglycine + L-glutamate  (intracellular)
   Genes: ABZJ_00902

2. R04951 (MNXR15854_i), EC 3.4.11.1, 3.4.11.2, 3.4.11.23, 3.4.13.-
   H2O + R-S-Cysteinylglycine <-> S-alkyl-L-cysteine + glycine  (intracellular)
   Genes: ABZJ_02443 or ABZJ_00279 or ABZJ_02664

3. gamma-L-glutamyl-L-cysteine:glycine ligase (ADP-forming) (MNXR2832_i), EC 6.3.2.3
   H(+) + glutathione + ADP + phosphate <-> glycine + ATP + L-gamma-glutamyl-L-cysteinate(1-)  (intracellular)
   Genes: ABZJ_03727

4. L-glutamate:L-cysteine gamma-ligase (ADP-forming) (MNXR32879_i), EC 6.3.2.2
   H(+) + L-gamma-glutamyl-L-cysteinate(1-) + ADP + phosphate <-> ATP + L-cysteine zwitterion + L-glutamate  (intracellular)
   Genes: ABZJ_03756

5. L-cysteinylglycine dipeptidase (MNXR718_i), EC 3.4.11.1, 3.4.11.2, 3.4.11.23, 3.4.13.-, 3.4.13.18, 3.4.13.3
   H2O + L-cysteinylglycine <-> glycine + L-cysteine zwitterion  (intracellular)
   Genes: ABZJ_02443 or ABZJ_00279 or ABZJ_02664

6. glutathione gamma-glutamylaminopeptidase (MNXR31648_i), EC 2.3.2.2, 3.4.11.4, 3.4.19.13
   H2O + glutathione <-> L-cysteinylglycine + L-glutamate  (intracellular)
   Genes: ABZJ_00902

7. glutathione:L-amino-acid 5-glutamyltransferase (MNXR54737_i), EC 2.3.2.2
   H(+) + an L-amino acid + glutathione <-> 5-L-glutamyl amino acid + L-cysteinylglycine  (intracellular)
   Genes: ABZJ_00902

8. Isocitrate:NADP+ oxidoreductase (decarboxylating) (MNXR31729_i), EC 1.1.1.42
   CO(2) + 2-oxoglutarate + NADPH <-> NADP(+) + isocitrate(3-)  (intracellular)
   Genes: ABZJ_02933 or ABZJ_02935

9. RX:glutathione R-transferase (MNXR51629_i), EC 2.5.1.18
   hexyl group + R-S-Glutathione <-> glutathione + RX  (intracellular)
   Genes: ABZJ_00163 or ABZJ_00444 or ABZJ_00630 or ABZJ_01333 or ABZJ_01336 or ABZJ_01690 or ABZJ_02442 or ABZJ_03320 or ABZJ_03852

10. glutathione:hydrogen-peroxide oxidoreductase (MNXR2828_i), EC 1.11.1.9
   hydrogen peroxide + 2 glutathione <-> glutathione disulfide(2-) + 2 H2O  (intracellular)
   Genes: ABZJ_00185 or ABZJ_01669

Genes: ABZJ_02443, ABZJ_00279, ABZJ_02664, ABZJ_00902, ABZJ_00185, ABZJ_01669, ABZJ_02933, ABZJ_02935, ABZJ_03727, ABZJ_03756, ABZJ_00163, ABZJ_00444, ABZJ_00630, ABZJ_01333, ABZJ_01336, ABZJ_01690, ABZJ_02442, ABZJ_03320, ABZJ_03852